SRR9220540.asm1 (Gibbons-Lab/2021_microbiome_course_data): Phenylalanine, tyrosine and tryptophan biosynthesis
Organism: an organism or community that the file does not name
10 reactions and 13 genes.
The model file names no subsystems; reactions are grouped by the subsystem or pathway that their identifiers have in BiGG, VMH, KEGG or MetaCyc, so a group may be only a fragment of its pathway.

reaction | equation | compartment | EC | gene rule | PMID
ANS2: Anthranilate synthase 2 | Chorismate + Ammonium => Anthranilate + H2O + H+ + Pyruvate | cytosol | 4.1.3.27 | k141_1584_23 or k141_2117_7 or (k141_1584_23 and k141_204_118) or (k141_1584_23 and k141_2117_7) or (k141_2117_6 and k141_2117_7) | -
AROAT: Prephenate transaminase | L-Glutamate + H+ + Prephenate <=> L-Arogenate + 2-Oxoglutarate | cytosol | - | k141_463_19 | -
ARNO | L-Arogenate + Nicotinamide adenine dinucleotide => CO2 + H+ + Nicotinamide adenine dinucleotide - reduced + L-Tyrosine | cytosol | - | k141_2090_8 | -
AROH: L-Arogenate hydro-lyase | L-Arogenate => CO2 + H2O + L-Phenylalanine | cytosol | 4.2.1.51, 4.2.1.91 | k141_456_29 | -
PHER: Phenylalanine racemase | L-Phenylalanine <=> D-phenylalanine + 2 H+ | cytosol | - | - | -
HPH4CL | 4-Hydroxyphenylacetate + H+ => CO2 + 4-methylphenol | cytosol | - | k141_1333_56 and k141_53_55 | -
QUIDH: Quinate dehydrogenase  pyrroloquinoline quinone | Pyrroloquinoline-quinone + Quinate <=> 3-Dehydroquinate + Reduced pyrroloquinoline-quinone | cytosol | 1.1.5.8, 1.1.99.25 | k141_2227_14 | -
QUIDHy: Quinate dehydrogenase  NADP | Nicotinamide adenine dinucleotide phosphate + Quinate <=> 3-Dehydroquinate + H+ + Nicotinamide adenine dinucleotide phosphate - reduced | cytosol | - | k141_1213_44 or k141_2128_6 | -
QSDH | Pyrroloquinoline-quinone + Shikimate <=> 3-Dehydroshikimate + Reduced pyrroloquinoline-quinone | cytosol | - | k141_2227_14 | -
SKDH_1 | 3-Dehydroshikimate + H+ + Nicotinamide adenine dinucleotide - reduced => Nicotinamide adenine dinucleotide + Shikimate | cytosol | - | k141_1593_6 | -

Genes: k141_1584_23, k141_2117_7, k141_204_118, k141_2117_6, k141_2090_8, k141_463_19, k141_456_29, k141_1333_56, k141_53_55, k141_2227_14, k141_1213_44, k141_2128_6, k141_1593_6